Transport, Inner Membrane in Castellaniella defragrans 65Phen
Subsystem of KBase model GCF_000612685.1, a genome-scale metabolic model of Castellaniella defragrans 65Phen. It holds 34 reactions and 106 genes.
The model file names no subsystems; reactions are grouped by the subsystem or pathway that their identifiers have in BiGG, VMH, KEGG or MetaCyc, so a group may be only a fragment of its pathway.

- H2O [cytosol] + ATP [cytosol] + Cbl [extracellular space] -> ADP [cytosol] + Phosphate [cytosol] + H+ [cytosol] + Cbl [cytosol]. Cob(1)alamin transport via ABC system (EC 3.6.3.33), encoded by BN940_RS02125 and BN940_RS03400 and BN940_RS03405.
- Phosphoenolpyruvate [cytosol] + GLUM [extracellular space] <-> Pyruvate [cytosol] + D-Glucosamine phosphate [cytosol]. D-glucosamine transport via PEP:Pyr PTS, encoded by BN940_RS08620.
- Phosphoenolpyruvate [cytosol] + D-Fructose [extracellular space] <-> Pyruvate [cytosol] + D-fructose-1-phosphate [cytosol]. D-fructose transport via PEP:Pyr PTS, encoded by BN940_RS08620.
- Phosphoenolpyruvate [cytosol] + D-Mannitol [extracellular space] <-> Pyruvate [cytosol] + D-mannitol-1-phosphate [cytosol]. mannitol transport via PEP:Pyr PTS, encoded by BN940_RS08620.
- Phosphoenolpyruvate [cytosol] + Maltose [extracellular space] <-> Pyruvate [cytosol] + maltose-6-phosphate [cytosol]. maltose transport via PEP:Pyr PTS, encoded by BN940_RS08620.
- Phosphoenolpyruvate [cytosol] + Sucrose [extracellular space] <-> Pyruvate [cytosol] + 6-Phosphosucrose [cytosol]. sucrose transport via PEP:Pyr PTS, encoded by BN940_RS08620.
- Phosphoenolpyruvate [cytosol] + Dulcose [extracellular space] <-> Pyruvate [cytosol] + Galactitol 1-phosphate [cytosol]. Galactitol transport via PEP:Pyr PTS, encoded by BN940_RS08620.
- Phosphoenolpyruvate [cytosol] + N-Acetyl-D-glucosamine [extracellular space] <-> Pyruvate [cytosol] + N-Acetyl-D-glucosamine 6-phosphate [cytosol]. N-Acetyl-D-glucosamine transport via PEP:Pyr PTS, encoded by BN940_RS08620.
- Phosphoenolpyruvate [cytosol] + Ursin [extracellular space] <-> Pyruvate [cytosol] + Arbutin-6P [cytosol]. arbutin transport via PEP:Pyr PTS, encoded by BN940_RS08620.
- Phosphoenolpyruvate [cytosol] + Sorbitol [extracellular space] <-> Pyruvate [cytosol] + Sorbitol 6-phosphate [cytosol]. D-sorbitol transport via PEP:Pyr PTS, encoded by BN940_RS08620.
- Phosphoenolpyruvate [cytosol] + D-Mannose [extracellular space] <-> Pyruvate [cytosol] + D-mannose-6-phosphate [cytosol]. D-mannose transport via PEP:Pyr PTS, encoded by BN940_RS08620.
- D-Glucose [extracellular space] + Phosphoenolpyruvate [cytosol] <-> Pyruvate [cytosol] + D-glucose-6-phosphate [cytosol]. D-glucose transport via PEP:Pyr PTS, encoded by BN940_RS08620.
- Phosphoenolpyruvate [cytosol] + TRHL [extracellular space] <-> Pyruvate [cytosol] + Trehalose 6-phosphate [cytosol]. trehalose transport via PEP:Pyr PTS, encoded by BN940_RS08620.
- H2O [cytosol] + ATP [cytosol] + Glycerol-3-phosphate [extracellular space] -> ADP [cytosol] + Phosphate [cytosol] + H+ [cytosol] + Glycerol-3-phosphate [cytosol]. ATP phosphohydrolase (glycerol-3-phosphate-importing) (EC 3.6.3.20, 7.6.2.j), encoded by (BN940_RS11570 and BN940_RS10030 and BN940_RS11575) or (BN940_RS07835 and BN940_RS10015) or (BN940_RS11560 and BN940_RS10025) or (BN940_RS10020 and BN940_RS11565 and BN940_RS11550).
- H2O [cytosol] + ATP [cytosol] + L-Leucine [extracellular space] -> ADP [cytosol] + Phosphate [cytosol] + H+ [cytosol] + L-Leucine [cytosol]. nonpolar-amino-acid-transporting ATPase (EC 3.6.3.22), encoded by (BN940_RS04120 and BN940_RS03040 and BN940_RS05065 and BN940_RS01165 and BN940_RS05290 and BN940_RS06400 and BN940_RS14905 and BN940_RS03005 and BN940_RS14345 and BN940_RS16220 and BN940_RS06435 and BN940_RS11025 and BN940_RS09985 and BN940_RS05045 and BN940_RS01375 and BN940_RS05650 and BN940_RS02465) or (BN940_RS10035 and BN940_RS02445 and BN940_RS02990 and BN940_RS14330 and BN940_RS10005 and BN940_RS11005) or (BN940_RS04110 and BN940_RS05300 and BN940_RS03030 and BN940_RS09995 and BN940_RS11015 and BN940_RS16210 and BN940_RS01365 and BN940_RS06425 and BN940_RS01155 and BN940_RS02455 and BN940_RS05050 and BN940_RS08260) or (BN940_RS03020 and BN940_RS16225 and BN940_RS02460 and BN940_RS06395 and BN940_RS05070 and BN940_RS01370 and BN940_RS03000 and BN940_RS08265 and BN940_RS05295 and BN940_RS09990 and BN940_RS06430 and BN940_RS01160 and BN940_RS14340 and BN940_RS11020 and BN940_RS04125) or (BN940_RS06390 and BN940_RS16215 and BN940_RS08255 and BN940_RS02995 and BN940_RS10000 and BN940_RS05035 and BN940_RS01150 and BN940_RS14915 and BN940_RS14335 and BN940_RS04115 and BN940_RS03025 and BN940_RS11010 and BN940_RS05055 and BN940_RS06420 and BN940_RS01360).
- H2O [cytosol] + ATP [cytosol] + L-Methionine [extracellular space] -> ADP [cytosol] + Phosphate [cytosol] + L-Methionine [cytosol] + H+ [cytosol]. nonpolar-amino-acid-transporting ATPase (EC 3.6.3.22), encoded by BN940_RS16055 and BN940_RS16060.
- H2O [cytosol] + ATP [cytosol] + L-Histidine [extracellular space] -> ADP [cytosol] + Phosphate [cytosol] + H+ [cytosol] + L-Histidine [cytosol]. ATP phosphohydrolase (polar-amino-acid-importing) (EC 3.6.3.21), encoded by BN940_RS12225 or BN940_RS12230 or BN940_RS12240 or BN940_RS12235.
- H2O [cytosol] + ATP [cytosol] + ethanesulfonate [extracellular space] -> ADP [cytosol] + Phosphate [cytosol] + H+ [cytosol] + ethanesulfonate [cytosol]. ethanesulfonate transport via ABC system, encoded by BN940_RS10920 and BN940_RS04240 and BN940_RS10930.
- H2O [cytosol] + ATP [cytosol] + Taurine [extracellular space] -> ADP [cytosol] + Phosphate [cytosol] + H+ [cytosol] + Taurine [cytosol]. ATP phosphohydrolase (taurine-importing) (EC 3.6.3.36, 3.A.1.17.-), encoded by BN940_RS10930 and BN940_RS10920 and BN940_RS04240.
- H2O [cytosol] + ATP [cytosol] + Spermidine [extracellular space] -> ADP [cytosol] + Phosphate [cytosol] + H+ [cytosol] + Spermidine [cytosol]. spermidine transport via ABC system (EC 3.6.3.31), encoded by BN940_RS11980 and BN940_RS12605 and BN940_RS11970 and BN940_RS12590 and BN940_RS11975 and BN940_RS12595 and BN940_RS12600.
- H2O [cytosol] + ATP [cytosol] + D-Methionine [extracellular space] -> ADP [cytosol] + Phosphate [cytosol] + H+ [cytosol] + D-Methionine [cytosol]. D-methionine transport via ABC system (EC 7.4.2.j), encoded by BN940_RS16055 and BN940_RS16060.
- H2O [cytosol] + ATP [cytosol] + Putrescine [extracellular space] -> ADP [cytosol] + Phosphate [cytosol] + H+ [cytosol] + Putrescine [cytosol]. putrescine transport via ABC system (EC 3.6.3.31), encoded by BN940_RS11980 and BN940_RS12605 and BN940_RS11970 and BN940_RS12590 and BN940_RS11975 and BN940_RS12595 and BN940_RS12600.
- H2O [cytosol] + ATP [cytosol] + L-Aspartate [extracellular space] -> ADP [cytosol] + Phosphate [cytosol] + L-Aspartate [cytosol] + H+ [cytosol]. ATP phosphohydrolase (polar-amino-acid-importing) (EC 3.6.3.21), encoded by BN940_RS17300 and BN940_RS17310 and BN940_RS03050 and BN940_RS02640 and BN940_RS02630 and BN940_RS02635.
- H2O [cytosol] + ATP [cytosol] + L-Glutamate [extracellular space] -> ADP [cytosol] + Phosphate [cytosol] + L-Glutamate [cytosol] + H+ [cytosol]. ATP phosphohydrolase (polar-amino-acid-importing) (EC 3.6.3.21), encoded by BN940_RS17300 and BN940_RS17310 and BN940_RS03050 and BN940_RS02640 and BN940_RS02630 and BN940_RS02635.
- H2O [cytosol] + ATP [cytosol] + Isethionate [extracellular space] -> ADP [cytosol] + Phosphate [cytosol] + H+ [cytosol] + Isethionate [cytosol]. Isethionate transport via ABC system, encoded by BN940_RS10930 and BN940_RS10920 and BN940_RS04240.
- H2O [cytosol] + ATP [cytosol] + butanesulfonate [extracellular space] -> ADP [cytosol] + Phosphate [cytosol] + H+ [cytosol] + butanesulfonate [cytosol]. butanesulfonate transport via ABC system, encoded by BN940_RS10930 and BN940_RS10920 and BN940_RS04240.
- H2O [cytosol] + ATP [cytosol] + BET [extracellular space] -> ADP [cytosol] + Phosphate [cytosol] + H+ [cytosol] + BET [cytosol]. Glycine betaine transport via ABC system (EC 3.A.1.12.-), encoded by (BN940_RS05560 and BN940_RS07645) or (BN940_RS07650 and BN940_RS05550).
- H2O [cytosol] + ATP [cytosol] + L-Proline [extracellular space] -> ADP [cytosol] + Phosphate [cytosol] + H+ [cytosol] + L-Proline [cytosol]. nonpolar-amino-acid-transporting ATPase (EC 3.6.3.22), encoded by (BN940_RS05560 and BN940_RS07645) or (BN940_RS07650 and BN940_RS05550).
- H2O [cytosol] + ATP [cytosol] + Sulfoacetate [extracellular space] -> ADP [cytosol] + Phosphate [cytosol] + H+ [cytosol] + Sulfoacetate [cytosol]. sulfoacetate transport via ABC system, encoded by BN940_RS10920 and BN940_RS04240 and BN940_RS10930.
- H2O [cytosol] + ATP [cytosol] + L-Isoleucine [extracellular space] -> ADP [cytosol] + Phosphate [cytosol] + H+ [cytosol] + L-Isoleucine [cytosol]. nonpolar-amino-acid-transporting ATPase (EC 3.6.3.22), encoded by (BN940_RS04120 and BN940_RS03040 and BN940_RS11025 and BN940_RS05065 and BN940_RS01165 and BN940_RS05290 and BN940_RS06400 and BN940_RS14905 and BN940_RS03005 and BN940_RS14345 and BN940_RS16220 and BN940_RS06435 and BN940_RS02465 and BN940_RS09985 and BN940_RS05045 and BN940_RS01375 and BN940_RS05650) or (BN940_RS10035 and BN940_RS02445 and BN940_RS02990 and BN940_RS14330 and BN940_RS10005 and BN940_RS11005) or (BN940_RS04110 and BN940_RS05300 and BN940_RS03030 and BN940_RS09995 and BN940_RS11015 and BN940_RS05050 and BN940_RS16210 and BN940_RS01365 and BN940_RS06425 and BN940_RS01155 and BN940_RS02455 and BN940_RS08260) or (BN940_RS03020 and BN940_RS16225 and BN940_RS02460 and BN940_RS06395 and BN940_RS05070 and BN940_RS03000 and BN940_RS09990 and BN940_RS08265 and BN940_RS05295 and BN940_RS01370 and BN940_RS06430 and BN940_RS01160 and BN940_RS14340 and BN940_RS11020 and BN940_RS04125) or (BN940_RS06390 and BN940_RS08255 and BN940_RS16215 and BN940_RS01150 and BN940_RS05035 and BN940_RS10000 and BN940_RS02995 and BN940_RS14915 and BN940_RS14335 and BN940_RS06420 and BN940_RS11010 and BN940_RS05055 and BN940_RS03025 and BN940_RS04115 and BN940_RS01360).
- H2O [cytosol] + ATP [cytosol] + methanesulfonate [extracellular space] -> ADP [cytosol] + Phosphate [cytosol] + H+ [cytosol] + methanesulfonate [cytosol]. methanesulfonate transport via ABC system, encoded by BN940_RS10920 and BN940_RS04240 and BN940_RS10930.
- H2O [cytosol] + ATP [cytosol] + L-Glutamine [extracellular space] -> ADP [cytosol] + Phosphate [cytosol] + L-Glutamine [cytosol] + H+ [cytosol]. ATP phosphohydrolase (polar-amino-acid-importing) (EC 3.6.3.21, 7.4.2.1), encoded by BN940_RS16050.
- H2O [cytosol] + ATP [cytosol] + L-Valine [extracellular space] -> ADP [cytosol] + Phosphate [cytosol] + H+ [cytosol] + L-Valine [cytosol]. nonpolar-amino-acid-transporting ATPase (EC 3.6.3.22), encoded by (BN940_RS03040 and BN940_RS04120 and BN940_RS11025 and BN940_RS05065 and BN940_RS05290 and BN940_RS01375 and BN940_RS14905 and BN940_RS06400 and BN940_RS14345 and BN940_RS03005 and BN940_RS16220 and BN940_RS06435 and BN940_RS02465 and BN940_RS09985 and BN940_RS05045 and BN940_RS01165 and BN940_RS05650) or (BN940_RS10035 and BN940_RS02445 and BN940_RS02990 and BN940_RS14330 and BN940_RS10005 and BN940_RS11005) or (BN940_RS04110 and BN940_RS05300 and BN940_RS03030 and BN940_RS09995 and BN940_RS11015 and BN940_RS16210 and BN940_RS01365 and BN940_RS06425 and BN940_RS01155 and BN940_RS02455 and BN940_RS05050 and BN940_RS08260) or (BN940_RS03020 and BN940_RS16225 and BN940_RS02460 and BN940_RS06395 and BN940_RS05070 and BN940_RS03000 and BN940_RS09990 and BN940_RS08265 and BN940_RS05295 and BN940_RS01370 and BN940_RS06430 and BN940_RS01160 and BN940_RS14340 and BN940_RS11020 and BN940_RS04125) or (BN940_RS06390 and BN940_RS16215 and BN940_RS08255 and BN940_RS01150 and BN940_RS05035 and BN940_RS10000 and BN940_RS02995 and BN940_RS14915 and BN940_RS14335 and BN940_RS06420 and BN940_RS05055 and BN940_RS11010 and BN940_RS03025 and BN940_RS04115 and BN940_RS01360).
- Mn2+ [extracellular space] + H+ [extracellular space] -> Mn2+ [cytosol] + H+ [cytosol]. manganese transport in via proton symport (EC 2.A.55.-.-), no gene assigned.